Methionine and cysteine metabolism in Helicobacter pylori HP250AFiii
Subsystem of AGORA2 Helicobacter pylori HP250AFiii, a genome-scale metabolic model of Helicobacter pylori HP250AFiii, version 2.01. It holds 13 reactions and 11 genes.
Reactions are grouped by the subsystem they have in other AGORA2 strains.

- hydrogen cyanide + 3-mercaptopyruvate → H+ + Pyruvate + thiocyanate in the cytoplasm. 3-Mercaptopyruvate Sulfurtransferase (EC 2.8.1.2), encoded by HMPREF1439_RS08310 or WP_001155617.1 or WP_025448342.1.
- L-Methionine Sulfoxide + Reduced thioredoxin ⇌ H2O + L-methionine + Oxidized thioredoxin in the cytoplasm. L-methionine-S-oxide reductase, reversible (EC 1.8.4.13, 1.8.4.14), encoded by HMPREF1439_RS03675.
- ATP + H2O + L-methionine → S-Adenosyl-L-methionine + phosphate + Diphosphate in the cytoplasm. Methionine Adenosyltransferase (EC 2.5.1.6), encoded by HMPREF1439_RS03535.
- 3 S-Adenosyl-L-methionine ⇌ 3 5-Methylthioadenosine + 4 H+ + Nicotianamine in the cytoplasm. S-adenosyl-L-methionine:S-adenosyl-L-methionine 3-amino-3-carboxypropyltransferase, encoded by WP_025448364.1.
- O-Acetyl-L-serine + Reduced thioredoxin + thiosulfate(2-) ⇌ Acetate + L-cysteine + H+ + Sulfite + Oxidized thioredoxin in the cytoplasm. cysteine synthase (Thiosulfate) (EC 2.5.1.47), encoded by WP_025448364.1.
- L-cysteine + H2O → Hydrogen sulfide + Ammonium + Pyruvate in the cytoplasm. Cysteine Desulfhydrase (EC 4.4.1.1), encoded by HMPREF1439_RS04255.
- O-Acetyl-L-serine + Hydrogen sulfide → Acetate + L-cysteine + H+ in the cytoplasm. cysteine synthase (EC 2.5.1.47), encoded by 1159067.3.1054_8.peg.
- 3-mercaptopyruvate + Sulfite → Pyruvate + thiosulfate(2-) in the cytoplasm. 3-Mercaptopyruvate:Cyanide Sulfurtransferase (EC 2.8.1.2), encoded by WP_025448342.1 or WP_001155617.1 or HMPREF1439_RS08310.
- S-Ribosyl-L-homocysteine → 4,5-dihydroxy-2,3-pentanedione + L-homocysteine in the cytoplasm. S-ribosylhomocysteine cleavage enzyme (EC 4.4.1.21), encoded by HMPREF1439_RS04260.
- L-homocysteine + L-serine → L-cystathionine + H2O in the cytoplasm. Cystathionine Beta-Synthase (EC 4.2.1.22), encoded by 1159067.3.1054_8.peg.
- L-cystathionine + H2O → 2-Oxobutanoate + L-cysteine + Ammonium in the cytoplasm. Cystathionine G-Lyase (EC 4.4.1.1), encoded by HMPREF1439_RS04255.
- Acetyl-CoA + L-serine → O-Acetyl-L-serine + CoA in the cytoplasm. Serine acetyltransferase (EC 2.3.1.30), encoded by 1159067.3.106_1.peg.
- L-serine → Ammonium + Pyruvate in the cytoplasm. L-Serine Ammonia-Lyase Ec:4.3.1.17, encoded by HMPREF1439_RS03235 and HMPREF1439_RS03235.